One subsystem of iMT1026 (desmondlun/MOST), a genome-scale metabolic model of an organism or community that the file does not name: 61 reactions.

1. L-phenylalanine:pyruvate aminotransferase
   Pyruvate + L-Phenylalanine ⇌ L-Alanine + Phenylpyruvate  (cytosol)

2. L-tyrosine:pyruvate aminotransferase
   Pyruvate + L-Tyrosine ⇌ L-Alanine + 3-(4-Hydroxyphenyl)pyruvate  (cytosol)

3. 4-Hydroxyphenylpyruvate:oxygen oxidoreductase, EC 1.13.11.27
   Oxygen + 3-(4-Hydroxyphenyl)pyruvate → CO2 + Homogentisate  (cytosol)

4. Homogentisate:oxygen 1,2-oxidoreductase (decyclizing), EC 1.13.11.5
   Oxygen + Homogentisate → H+ + 4-Maleylacetoacetate  (cytosol)

5. maleylacetoacetate isomerase, EC 5.2.1.2
   4-Maleylacetoacetate → 4-Fumarylacetoacetate  (cytosol)

6. fumarylacetoacetase, EC 3.7.1.2
   H2O + 4-Fumarylacetoacetate → H+ + Fumarate + Acetoacetate  (cytosol)

7. tyrosine transaminase, irreversible, EC 2.6.1.1, 2.6.1.5, 2.6.1.57
   L-Glutamate + 3-(4-Hydroxyphenyl)pyruvate → 2-Oxoglutarate + L-Tyrosine  (cytosol)

8. tryptophan transaminase, EC 2.6.1.27
   2-Oxoglutarate + L-Tryptophan ⇌ L-Glutamate + Indolepyruvate  (cytosol)

9. phenylalanine transaminase, EC 2.6.1.1, 2.6.1.5, 2.6.1.57
   2-Oxoglutarate + L-Phenylalanine ⇌ L-Glutamate + Phenylpyruvate  (cytosol)

10. Phenylpyruvate decarboxylase, EC 4.1.1.-, 4.1.1.43
   H+ + Phenylpyruvate → CO2 + Phenylacetaldehyde  (cytosol)

11. aldehyde dehydrogenase (phenylacetaldehyde, NAD)
   H2O + NAD+ + Phenylacetaldehyde → 2 H+ + NADH + Phenylacetate  (cytosol)

12. unclear reaction
   Phenylacetate → 4-Hydroxyphenylacetate  (cytosol) Closed in the default model.

13. 4-hydroxyphenylacetate,NADH:oxygen oxidoreductase
   H+ + Oxygen + NADH + 4-Hydroxyphenylacetate → H2O + NAD+ + Homogentisate  (cytosol)

14. Indole-3-pyruvate decarboxylase, EC 4.1.1.43, 4.1.1.74
   H+ + Indolepyruvate ⇌ CO2 + Indole-3-acetaldehyde  (cytosol)

15. aldehyde dehydrogenase (indole-3-acetaldehyde, NADP), EC 1.2.1.5
   H2O + NADP + Indole-3-acetaldehyde → 2 H+ + NADPH + Indole-3-acetate  (cytosol)

16. Transferases
   Acetate + Indole ⇌ 2 H+ + Indole-3-acetate  (cytosol) Closed in the default model.

17. L-Kynurenine:2-oxoglutarate aminotransferase, EC 2.6.1.7
   2-Oxoglutarate + L-Kynurenine → L-Glutamate + 4-(2-Aminophenyl)-2,4-dioxobutanoate  (cytosol)

18. 2-deoxy-D-arabino-heptulosonate 7-phosphate synthetase, mitochondrial, EC 2.5.1.54
   H2O + Phosphoenolpyruvate + D-Erythrose 4-phosphate → Phosphate + 2-Dehydro-3-deoxy-D-arabino-heptonate 7-phosphate  (mitochondria)

19. diamine transaminase, EC 2.3.1.57
   Acetyl-CoA + Spermine → H+ + CoA + N1-Acetylspermine  (cytosol)

20. Spermidine acetyltransferase, EC 2.3.1.57
   Acetyl-CoA + Spermidine → H+ + CoA + N1-Acetylspermidine  (cytosol)

21. aldehyde dehydrogenase (indole-3-acetaldehyde, NAD), mitochondrial, EC 1.2.1.3
   H2O + NAD+ + Indole-3-acetaldehyde → 2 H+ + NADH + Indole-3-acetate  (mitochondria)

22. aldehyde dehydrogenase (indole-3-acetaldehyde, NADP), mitochondrial, EC 1.2.1.5
   H2O + NADP + Indole-3-acetaldehyde → 2 H+ + NADPH + Indole-3-acetate  (mitochondria)

23. amidase, EC 3.5.1.11, 3.5.1.4
   H2O + 2-Phenylacetamide → Ammonium + Phenylacetate  (cytosol)

24. tyrosine transaminase, irreversible (mitochondrial), EC 2.6.1.1, 2.6.1.5, 2.6.1.57
   L-Glutamate + 3-(4-Hydroxyphenyl)pyruvate → 2-Oxoglutarate + L-Tyrosine  (mitochondria)

25. tyrosine transaminase, irreversible (peroxisomal), EC 2.6.1.1, 2.6.1.5, 2.6.1.57
   L-Glutamate + 3-(4-Hydroxyphenyl)pyruvate → 2-Oxoglutarate + L-Tyrosine  (peroxisome)

26. N-formyltyrosine oxidase
   H+ + NADPH + 2 N-Formyl-L-tyrosine → NADP + N,N-bisformyl-dityrosine  (cytosol)

27. 5-Hydroxyindoleacetaldehyde:oxygen oxidoreductase, EC 1.2.3.1
   H2O + Oxygen + 5-Hydroxyindoleacetaldehyde → H+ + H2O2 + 5-Hydroxyindoleacetate  (cytosol)

28. 5-Hydroxyindoleacetaldehyde:NAD+ oxidoreductase, EC 1.2.1.3
   H2O + NAD+ + 5-Hydroxyindoleacetaldehyde → 2 H+ + NADH + 5-Hydroxyindoleacetate  (cytosol)

29. Methylamine oxidase, EC 1.4.3.21, 1.4.3.6
   H2O + Oxygen + Methylamine → Ammonium + H2O2 + Formaldehyde  (cytosol)

30. 4a-hydroxytetrahydrobiopterin hydro-lyase
   4a-Hydroxytetrahydrobiopterin ⇌ H2O + Dihydrobiopterin  (cytosol)

31. 3-deoxy-D-arabino-heptulosonate 7-phosphate synthetase, EC 2.5.1.54
   H2O + Phosphoenolpyruvate + D-Erythrose 4-phosphate → Phosphate + 2-Dehydro-3-deoxy-D-arabino-heptonate 7-phosphate  (cytosol)

32. 3-dehydroquinate synthase, EC 4.2.3.4
   2-Dehydro-3-deoxy-D-arabino-heptonate 7-phosphate → Phosphate + 3-Dehydroquinate  (cytosol)

33. 3-dehydroquinate dehydratase, irreversible, EC 4.2.1.10
   3-Dehydroquinate → H2O + 3-Dehydroshikimate  (cytosol)

34. shikimate dehydrogenase
   H+ + NADPH + 3-Dehydroshikimate → NADP + Shikimate  (cytosol)

35. shikimate kinase, EC 2.7.1.71
   ATP + Shikimate → H+ + ADP + Shikimate 5-phosphate  (cytosol)

36. 3-phosphoshikimate 1-carboxyvinyltransferase, irreversible
   Phosphoenolpyruvate + Shikimate 5-phosphate → Phosphate + 5-O-(1-Carboxyvinyl)-3-phosphoshikimate  (cytosol)

37. chorismate synthase, EC 4.2.3.5
   5-O-(1-Carboxyvinyl)-3-phosphoshikimate → Phosphate + chorismate  (cytosol)

38. chorismate mutase, EC 5.4.99.5
   chorismate → Prephenate  (cytosol)

39. prephenate dehydrogenase, EC 1.3.1.12
   NAD+ + Prephenate → CO2 + NADH + 3-(4-Hydroxyphenyl)pyruvate  (cytosol)

40. prephenate dehydrogenase (NADP), EC 1.3.1.13
   NADP + Prephenate → CO2 + NADPH + 3-(4-Hydroxyphenyl)pyruvate  (cytosol)

41. prephenate dehydratase, EC 4.2.1.51, 4.2.1.91
   H+ + Prephenate → H2O + CO2 + Phenylpyruvate  (cytosol)

42. nitrilase, EC 3.5.5.1
   2 H2O + Indole-3-acetonitrile → Ammonium + Indole-3-acetate  (cytosol)

43. aminomuconate-semialdehyde dehydrogenase, EC 1.2.1.32
   H2O + NAD+ + 2-Aminomuconate semialdehyde → 2 H+ + NADH + 2-Aminomuconate  (cytosol)

44. 2-aminomuconate reductase, EC 1.5.1.-
   H2O + H+ + NADH + 2-Aminomuconate → Ammonium + NAD+ + 2-Oxoadipate  (cytosol)

45. L-Formylkynurenine hydrolase, EC 3.7.1.3
   H2O + L-Formylkynurenine → H+ + L-Alanine + Formylanthranilate  (cytosol)

46. N-Formylanthranilate amidohydrolase
   H2O + Formylanthranilate → H+ + Formate + Anthranilate  (cytosol)

47. anthranilate phosphoribosyltransferase, EC 2.4.2.18
   5-Phospho-alpha-D-ribose 1-diphosphate + Anthranilate → Diphosphate + N-(5-Phospho-D-ribosyl)anthranilate  (cytosol)

48. phosphoribosylanthranilate isomerase (irreversible), EC 5.3.1.24
   N-(5-Phospho-D-ribosyl)anthranilate → 1-(2-Carboxyphenylamino)-1-deoxy-D-ribulose 5-phosphate  (cytosol)

49. indole-3-glycerol-phosphate synthase, EC 4.1.1.48
   H+ + 1-(2-Carboxyphenylamino)-1-deoxy-D-ribulose 5-phosphate → H2O + CO2 + C'-(3-Indolyl)-glycerol 3-phosphate  (cytosol)

50. tryptophan synthase (indoleglycerol phosphate)
   C'-(3-Indolyl)-glycerol 3-phosphate ⇌ Indole + Glyceraldehyde 3-phosphate  (cytosol)

51. tryptophan synthase (indole), EC 4.2.1.122, 4.2.1.20
   L-Serine + Indole → H2O + L-Tryptophan  (cytosol)

52. L-tryptophan:oxygen 2-oxidoreductase (decarboxylating), EC 1.4.3.2
   Oxygen + L-Tryptophan → H2O + CO2 + Indole-3-acetamide  (cytosol)

53. amidase, EC 3.5.1.4
   H2O + Indole-3-acetamide → Ammonium + Indole-3-acetate  (cytosol)

54. L-Tryptophan:oxygen 2,3-oxidoreductase (decyclizing), EC 1.13.11.11, 1.13.11.52
   Oxygen + L-Tryptophan → L-Formylkynurenine  (cytosol)

55. N-Formyl-L-kynurenine amidohydrolase, EC 3.5.1.9
   H2O + L-Formylkynurenine → H+ + Formate + L-Kynurenine  (cytosol)

56. kynureninase, EC 3.7.1.3
   H2O + L-Kynurenine → H+ + L-Alanine + Anthranilate  (cytosol)

57. kynurenine 3-monooxygenase, EC 1.14.13.9
   H+ + Oxygen + NADPH + L-Kynurenine → H2O + NADP + 3-Hydroxy-L-kynurenine  (cytosol)

58. 3-Hydroxy-L-kynurenine hydrolase, EC 3.7.1.3
   H2O + 3-Hydroxy-L-kynurenine → L-Alanine + 3-Hydroxyanthranilate  (cytosol)

59. 3-hydroxyanthranilate 3,4-dioxygenase, EC 1.13.11.6
   Oxygen + 3-Hydroxyanthranilate → H+ + 2-Amino-3-carboxymuconate semialdehyde  (cytosol)

60. picolinic acid decarboxylase, EC 4.1.1.45
   H+ + 2-Amino-3-carboxymuconate semialdehyde → CO2 + 2-Aminomuconate semialdehyde  (cytosol)

61. tryptophan synthase (indoleglycerol phosphate), EC 4.2.1.20
   L-Serine + C'-(3-Indolyl)-glycerol 3-phosphate → H2O + L-Tryptophan + Glyceraldehyde 3-phosphate  (cytosol)

Subsystem: Tyrosine, Tryptophan, and Phenylalanine Metabolism